AGORA 1.03 Bacillus vallismortis DV1-F-3: Nucleotide salvage pathway
Organism: Bacillus vallismortis DV1-F-3
3 reactions and 2 genes.

1. Adenine Phosphoribosyltransferase, EC 2.4.2.7, 2.4.2.8
   Adenine + 5-Phospho-alpha-D-ribose 1-diphosphate → AMP + Diphosphate  (cytosol)
   Genes: g.23549.CDS.3481

2. Hypoxanthine Phosphoribosyltransferase (Hypoxanthine), EC 2.4.2.8
   Hypoxanthine + 5-Phospho-alpha-D-ribose 1-diphosphate → IMP + Diphosphate  (cytosol)

3. uracil phosphoribosyltransferase, EC 2.4.2.9
   5-Phospho-alpha-D-ribose 1-diphosphate + uracil → Diphosphate + UMP  (cytosol)
   Genes: g.23549.CDS.458 and g.23549.CDS.458